Alanine and Aspartate Metabolism in an organism or community that the file does not name
Subsystem of JB_bin_12_pep (JianfengLiu1/Biohydrogen_GEMs_iMeta), a genome-scale metabolic model of an organism or community that the file does not name. It holds 3 reactions and 4 genes.
The model file names no subsystems; reactions are grouped by the subsystem or pathway that their identifiers have in BiGG, VMH, KEGG or MetaCyc, so a group may be only a fragment of its pathway.

- L-Alanine <=> D-Alanine in the cytosol. Alanine racemase (EC 5.1.1.1), encoded by JB_bin_12_GM000010 or JB_bin_12_GM000306.
- 2-Oxoglutarate + L-Alanine <=> L-Glutamate + Pyruvate in the cytosol. L-alanine transaminase (EC 2.6.1.2), encoded by JB_bin_12_GM000436.
- 2-Oxoglutarate + L-Aspartate <=> L-Glutamate + Oxaloacetate in the cytosol. Aspartate transaminase (EC 2.6.1.1), encoded by JB_bin_12_GM000280 or JB_bin_12_GM000436.